Nitrogen cycle - Juglans regia (English walnut)
KEGG pathway jre01310
Organism: Juglans regia (English walnut) (Eukaryotes > Plants > Eudicots > Walnut family)
The steps and any description are KEGG's general ones. This genome's genes are matched to them by orthology.
Class: Pathway map

Assimilatory nitrate reduction, nitrate => ammonia (module M00531, complete in this genome)
(1) Nitrate => Nitrite. Nitrite + NAD+ + H2O <=> Nitrate + NADH + H+ (R00794, EC 1.7.1.1, 1.7.1.2). Catalysed by nitrate reductase (NAD(P)H): 109006417, 109012439. Alternatively: Nitrite + NADP+ + H2O <=> Nitrate + NADPH + H+ (R00796, EC 1.7.1.2, 1.7.1.3). Catalysed by nitrate reductase (NAD(P)H): 109006417, 109012439.
(2) Nitrite => Ammonia. Ammonia + 2 H2O + 6 Oxidized ferredoxin <=> Nitrite + 6 Reduced ferredoxin + 6 H+ (R00790, EC 1.7.7.1). Catalysed by ferredoxin-nitrite reductase: 108982946.

Modules complete in this genome
- Assimilatory nitrate reduction, nitrate => ammonia (M00531)
